Organism: Saccharomyces cerevisiae S288C
Source: YMDB

Proteins
Probable 1-acyl-sn-glycerol-3-phosphate acyltransferase (SLC1, YDL052C, P33333); Glycerol-3-phosphate O-acyltransferase 1 (GPT1, YBL011W, P32784); Glycerol-3-phosphate O-acyltransferase 2 (GPT2, YKR067W, P36148); Lysophospholipid acyltransferase (ALE1, YOR175C, Q08548); CDP-diacylglycerol--glycerol-3-phosphate 3-phosphatidyltransferase (PGS1, YCL004W, P25578); Phosphatidate cytidylyltransferase (CDS1, YBR029C, P38221); Cardiolipin synthase (CRD1, YDL142C, Q07560); Lipase 5 (TGL5, YOR081C, Q12043); Lipase 4 (TGL4, YKR089C, P36165); Phosphatidylglycerophosphatase GEP4, mitochondrial (GEP4, YHR100C, P38812); Taz1p (N1NWI7); Cld1p (N1P9W4); Mitochondrial distribution and morphology protein 35 (MDM35, YKL053C-A, O60200); Mitochondrial distribution and morphology protein 10 (MDM10, YAL010C, P18409); Maintenance of mitochondrial morphology protein 1 (MMM1, YLL006W, P41800); Mitochondrial distribution and morphology protein 34 (MDM34, YGL219C, P53083); Phosphatidate cytidylyltransferase, mitochondrial (TAM41, YGR046W, P53230); Protein UPS1, mitochondrial (UPS1, YLR193C, Q05776); Lysophosphatidic acid:oleoyl-CoA acyltransferase 1 (LOA1, YPR139C, Q06508); Mitochondrial distribution and morphology protein 12 (MDM12, YOL009C, Q92328)

Metabolites
Coenzyme A; Glycerol 3-phosphate; Pyrophosphate; LPA(16:0/0:0); Cytidine triphosphate; Palmityl-CoA; Dihydroxyacetone phosphate; Cytidine monophosphate; NADPH; NADP; hexadec-2-enoyl-CoA; palmitoyl-CoA; hydron; water; phosphate; PA(16:0/16:1(9Z)); CL(14:1(9Z)/15:1(9Z)/15:1(9Z)/18:1(11Z)); 1-MLCL(0:0/16:0/16:0/16:0); 2-MLCL(16:0/16:0/16:0/0:0); CDP-DG(14:1(9Z)/15:1(9Z)); CDP-DG(15:1(9Z)/18:1(11Z)); PA(14:1(9Z)/15:1(9Z)); PGP(16:0/16:0); PG(16:0/16:0); Glycerone phosphate

Reactions of these enzymes among the pathway's metabolites
1. PA(14:1(9Z)/15:1(9Z)) + Hydrogen Ion + Cytidine triphosphate => Pyrophosphate + CDP-DG(14:1(9Z)/15:1(9Z)); enzyme: Phosphatidate cytidylyltransferase (CDS1), Phosphatidate cytidylyltransferase, mitochondrial (TAM41)
2. CDP-DG(14:1(9Z)/15:1(9Z)) + Glycerol 3-phosphate => PGP(16:0/16:0) + Hydrogen Ion + Cytidine monophosphate; enzyme: CDP-diacylglycerol--glycerol-3-phosphate 3-phosphatidyltransferase (PGS1)
3. PGP(16:0/16:0) + water => phosphate + PG(16:0/16:0); enzyme: Phosphatidylglycerophosphatase GEP4, mitochondrial (GEP4)
4. PG(16:0/16:0) + CDP-DG(15:1(9Z)/18:1(11Z)) => Cytidine monophosphate + Hydrogen Ion + CL(14:1(9Z)/15:1(9Z)/15:1(9Z)/18:1(11Z)); enzyme: Cardiolipin synthase (CRD1)
5. CL(14:1(9Z)/15:1(9Z)/15:1(9Z)/18:1(11Z)) => 1-MLCL(0:0/16:0/16:0/16:0); enzyme: Cld1p (N1P9W4)
6. 2-MLCL(16:0/16:0/16:0/0:0) => CL(14:1(9Z)/15:1(9Z)/15:1(9Z)/18:1(11Z)); enzyme: Taz1p (N1NWI7)

Pathway: Cardiolipin Biosynthesis CL(14:1(9Z)/15:1(9Z)/15:1(9Z)/18:1(11Z)) (PW010925)